Transport, periplasmatic in Klebsiella pneumoniae VAKPC278 (part 2 of 3)
Subsystem of AGORA2 Klebsiella pneumoniae VAKPC278, a genome-scale metabolic model of Klebsiella pneumoniae VAKPC278, version 2.01. It holds 484 reactions.
Reactions are grouped by the subsystem they have in other AGORA2 strains.

reaction | equation | compartment | EC | gene rule | PMID
iron (II) transport via ABC system, periplasmatic | ATP [cytoplasm] + Fe2+ [periplasm] + H2O [cytoplasm] → ADP [cytoplasm] + Fe2+ [cytoplasm] + H+ [cytoplasm] + phosphate [cytoplasm] | several | - | - | -
Fe3+ diffusion extracellular to periplasm | Fe3+ [extracellular] ⇌ Fe3+ [periplasm] | several | - | - | -
iron (III) transport via ABC system, periplasmatic | ATP [cytoplasm] + Fe3+ [periplasm] + H2O [cytoplasm] → ADP [cytoplasm] + Fe3+ [cytoplasm] + H+ [cytoplasm] + phosphate [cytoplasm] | several | 3.6.3.30 | - | -
iron III transport, periplasmatic | Fe3+ [periplasm] → Fe3+ [cytoplasm] | several | - | - | -
Ferrichrome diffusion extracellular to periplasm | Ferrichrome [extracellular] ⇌ Ferrichrome [periplasm] | several | - | - | -
Ferrichrome transport via ABC module, periplasmatic | ATP [cytoplasm] + Ferrichrome [periplasm] + H2O [cytoplasm] → ADP [cytoplasm] + Ferrichrome [cytoplasm] + H+ [cytoplasm] + phosphate [cytoplasm] | several | 3.6.3.34 | - | -
Formate diffusion extracellular to periplasm | Formate [extracellular] ⇌ Formate [periplasm] | several | - | - | -
formate transport in via proton symport, periplasmatic | Formate [periplasm] + H+ [periplasm] ⇌ Formate [cytoplasm] + H+ [cytoplasm] | several | - | - | -
D-Fructose diffusion extracellular to periplasm | D-Fructose [extracellular] ⇌ D-Fructose [periplasm] | several | - | - | -
D-fructose transport via PEP:Pyr PTS, periplasmatic | D-Fructose [periplasm] + Phosphoenolpyruvate [cytoplasm] → D-Fructose 1-phosphate [cytoplasm] + Pyruvate [cytoplasm] | several | - | - | -
Transport of D-Fructose via Uniport, periplasmatic | D-Fructose [periplasm] ⇌ D-Fructose [cytoplasm] | several | - | - | -
L-Fucose 1-phosphate diffusion extracellular to periplasm | L-Fucose 1-phosphate [extracellular] ⇌ L-Fucose 1-phosphate [periplasm] | several | - | - | -
Fucose 1-phosphate transport via phosphate antiport, periplasmatic | L-Fucose 1-phosphate [periplasm] + 2 phosphate [cytoplasm] ⇌ L-Fucose 1-phosphate [cytoplasm] + 2 phosphate [periplasm] | several | - | - | -
L-fucose diffusion extracellular to periplasm | L-fucose [extracellular] ⇌ L-fucose [periplasm] | several | - | - | -
L-fucose transport via proton symport (2 per proton), periplasmatic | 2 L-fucose [periplasm] + H+ [periplasm] ⇌ 2 L-fucose [cytoplasm] + H+ [cytoplasm] | several | - | - | -
Fumarate diffusion extracellular to periplasm | Fumarate [extracellular] ⇌ Fumarate [periplasm] | several | - | - | -
Fumarate transport via proton symport (2 H), periplasmatic | Fumarate [periplasm] + 2 H+ [periplasm] → Fumarate [cytoplasm] + 2 H+ [cytoplasm] | several | - | - | -
Fumarate transport via diffusion, periplasmatic | Fumarate [cytoplasm] ⇌ Fumarate [periplasm] | several | - | - | -
D-Glucose 6-phosphate diffusion extracellular to periplasm | D-Glucose 6-phosphate [extracellular] ⇌ D-Glucose 6-phosphate [periplasm] | several | - | - | -
Glucose-6-phosphate transport via phosphate antiport, periplasmatic | D-Glucose 6-phosphate [periplasm] + 2 phosphate [cytoplasm] → D-Glucose 6-phosphate [cytoplasm] + 2 phosphate [periplasm] | several | - | - | -
D-Galactonate diffusion extracellular to periplasm | D-Galactonate [extracellular] ⇌ D-Galactonate [periplasm] | several | - | - | -
D-galactonate transport via proton symport, reversible, periplasmatic | D-Galactonate [periplasm] + H+ [periplasm] ⇌ D-Galactonate [cytoplasm] + H+ [cytoplasm] | several | - | - | -
D-Galactarate diffusion extracellular to periplasm | D-Galactarate [extracellular] ⇌ D-Galactarate [periplasm] | several | - | - | -
galactarate transport in via proton symport, periplasmatic | D-Galactarate [periplasm] + H+ [periplasm] ⇌ D-Galactarate [cytoplasm] + H+ [cytoplasm] | several | - | - | -
galactitol diffusion extracellular to periplasm | galactitol [extracellular] ⇌ galactitol [periplasm] | several | - | - | -
Galactitol transport via PEP:Pyr PTS, periplasmatic | galactitol [periplasm] + Phosphoenolpyruvate [cytoplasm] → Galactitol 1-phosphate [cytoplasm] + Pyruvate [cytoplasm] | several | - | - | -
galacturonate transport in via proton symport, periplasmatic | D-Galacturonate [cytoplasm] + H+ [cytoplasm] ⇌ D-Galacturonate [periplasm] + H+ [periplasm] | several | - | - | -
D-Galacturonate diffusion extracellular to periplasm | D-Galacturonate [extracellular] ⇌ D-Galacturonate [periplasm] | several | - | - | -
D-Galactose diffusion extracellular to periplasm | D-Galactose [extracellular] ⇌ D-Galactose [periplasm] | several | - | - | -
D-galactose transport via ABC system, periplasmatic | ATP [cytoplasm] + D-Galactose [periplasm] + H2O [cytoplasm] → ADP [cytoplasm] + D-Galactose [cytoplasm] + H+ [cytoplasm] + phosphate [cytoplasm] | several | 3.6.3.17 | - | -
Galactose Transport (Uniport), periplasmatic | D-Galactose [periplasm] ⇌ D-Galactose [cytoplasm] | several | - | - | -
D-Galactose Transport via Proton Symport, periplasmatic | D-Galactose [periplasm] + 2 H+ [periplasm] → D-Galactose [cytoplasm] + 2 H+ [cytoplasm] | several | - | - | -
D-Glucosamine diffusion extracellular to periplasm | D-Glucosamine [extracellular] ⇌ D-Glucosamine [periplasm] | several | - | - | -
D-glucosamine transport via PEP:Pyr PTS, periplasmatic | D-Glucosamine [periplasm] + Phosphoenolpyruvate [cytoplasm] → D-Glucosamine 6-phosphate [cytoplasm] + Pyruvate [cytoplasm] | several | - | - | -
Glycocholate diffusion extracellular to periplasm | glycocholate [extracellular] ⇌ glycocholate [periplasm] | several | - | - | -
D-gluconate diffusion extracellular to periplasm | D-gluconate [extracellular] ⇌ D-gluconate [periplasm] | several | - | - | -
D-gluconate transport via proton symport, reversible, periplasmatic | D-gluconate [periplasm] + H+ [periplasm] ⇌ D-gluconate [cytoplasm] + H+ [cytoplasm] | several | - | - | -
D-glucarate(2-) diffusion extracellular to periplasm | D-glucarate(2-) [extracellular] ⇌ D-glucarate(2-) [periplasm] | several | - | - | -
glucarate transport in via proton symport, periplasmatic | D-glucarate(2-) [periplasm] + H+ [periplasm] ⇌ D-glucarate(2-) [cytoplasm] + H+ [cytoplasm] | several | - | - | -
D-glucuronate diffusion extracellular to periplasm | D-glucuronate [extracellular] ⇌ D-glucuronate [periplasm] | several | - | - | -
glucuronate transport in via proton symport, periplasmatic | D-glucuronate [periplasm] + H+ [periplasm] ⇌ D-glucuronate [cytoplasm] + H+ [cytoplasm] | several | - | - | -
D-glucose diffusion extracellular to periplasm | D-glucose [extracellular] ⇌ D-glucose [periplasm] | several | - | - | -
D-glucose transport via ABC system, periplasmatic | ATP [cytoplasm] + D-glucose [periplasm] + H2O [cytoplasm] → ADP [cytoplasm] + D-glucose [cytoplasm] + H+ [cytoplasm] + phosphate [cytoplasm] | several | 3.6.3.17 | - | -
D-glucose transport via PEP:Pyr PTS, periplasmatic | D-glucose [periplasm] + Phosphoenolpyruvate [cytoplasm] → D-Glucose 6-phosphate [cytoplasm] + Pyruvate [cytoplasm] | several | - | - | -
D-glucose transport in via proton symport, periplasmatic | D-glucose [periplasm] + H+ [periplasm] → D-glucose [cytoplasm] + H+ [cytoplasm] | several | - | - | -
L-glutamine diffusion extracellular to periplasm | L-glutamine [extracellular] ⇌ L-glutamine [periplasm] | several | - | - | -
L-glutamine transport via ABC system, periplasmatic | ATP [cytoplasm] + L-glutamine [periplasm] + H2O [cytoplasm] → ADP [cytoplasm] + L-glutamine [cytoplasm] + H+ [cytoplasm] + phosphate [cytoplasm] | several | 3.6.3.21 | - | -
L-glutamate diffusion extracellular to periplasm | L-glutamate [extracellular] ⇌ L-glutamate [periplasm] | several | - | - | -
L-glutamate transport via ABC system, periplasmatic | ATP [cytoplasm] + L-glutamate [periplasm] + H2O [cytoplasm] → ADP [cytoplasm] + L-glutamate [cytoplasm] + H+ [cytoplasm] + phosphate [cytoplasm] | several | 3.6.3.21 | - | -
L-glutamate transport via proton symport, reversible, periplasmatic | L-glutamate [periplasm] + H+ [periplasm] ⇌ L-glutamate [cytoplasm] + H+ [cytoplasm] | several | - | - | -
Glycyl-L-asparagine diffusion extracellular to periplasm | Glycyl-L-asparagine [extracellular] ⇌ Glycyl-L-asparagine [periplasm] | several | - | - | -
Glycyl-L-asparagine transport via ABC system, periplasmatic | ATP [cytoplasm] + Glycyl-L-asparagine [periplasm] + H2O [cytoplasm] → ADP [cytoplasm] + Glycyl-L-asparagine [cytoplasm] + H+ [cytoplasm] + phosphate [cytoplasm] | several | - | - | -
Glycyl-L-aspartate diffusion extracellular to periplasm | Glycyl-L-aspartate [extracellular] ⇌ Glycyl-L-aspartate [periplasm] | several | - | - | -
Glycyl-L-aspartate transport via ABC system, periplasmatic | ATP [cytoplasm] + Glycyl-L-aspartate [periplasm] + H2O [cytoplasm] → ADP [cytoplasm] + Glycyl-L-aspartate [cytoplasm] + H+ [cytoplasm] + phosphate [cytoplasm] | several | - | - | -
glycine betaine diffusion extracellular to periplasm | glycine betaine [extracellular] ⇌ glycine betaine [periplasm] | several | - | - | -
Glycine betaine transport via ABC system, periplasmatic | ATP [cytoplasm] + glycine betaine [periplasm] + H2O [cytoplasm] → ADP [cytoplasm] + glycine betaine [cytoplasm] + H+ [cytoplasm] + phosphate [cytoplasm] | several | - | - | -
Glycine betaine transport via proton symport, reversible, periplasmatic | glycine betaine [periplasm] + H+ [periplasm] ⇌ glycine betaine [cytoplasm] + H+ [cytoplasm] | several | - | - | -
Glycerol 3-phosphate diffusion extracellular to periplasm | Glycerol 3-phosphate [extracellular] ⇌ Glycerol 3-phosphate [periplasm] | several | - | - | -
sn-Glycerol 3-phosphate transport via ABC system, periplasmatic | ATP [cytoplasm] + Glycerol 3-phosphate [periplasm] + H2O [cytoplasm] → ADP [cytoplasm] + Glycerol 3-phosphate [cytoplasm] + H+ [cytoplasm] + phosphate [cytoplasm] | several | 3.6.3.20 | - | -
glycerol-3-phosphate transport in via proton symport irreversible, periplasmatic | Glycerol 3-phosphate [periplasm] + H+ [periplasm] → Glycerol 3-phosphate [cytoplasm] + H+ [cytoplasm] | several | - | - | -
Gly-Cys diffusion extracellular to periplasm | Gly-Cys [extracellular] ⇌ Gly-Cys [periplasm] | several | - | - | -
Gly-Cys ABC transporter, periplasmatic | ATP [cytoplasm] + Gly-Cys [periplasm] + H2O [cytoplasm] → ADP [cytoplasm] + Gly-Cys [cytoplasm] + H+ [cytoplasm] + phosphate [cytoplasm] | several | - | - | -
Glycerol diffusion extracellular to periplasm | Glycerol [extracellular] ⇌ Glycerol [periplasm] | several | - | - | -
Glycerol Transport via Channel, periplasmatic | Glycerol [cytoplasm] ⇌ Glycerol [periplasm] | several | - | - | -
Glycyl-L-glutamine diffusion extracellular to periplasm | Glycyl-L-glutamine [extracellular] ⇌ Glycyl-L-glutamine [periplasm] | several | - | - | -
Glycyl-L-glutamine transport via ABC system, periplasmatic | ATP [cytoplasm] + Glycyl-L-glutamine [periplasm] + H2O [cytoplasm] → ADP [cytoplasm] + Glycyl-L-glutamine [cytoplasm] + H+ [cytoplasm] + phosphate [cytoplasm] | several | - | - | -
Glycyl-L-glutamate diffusion extracellular to periplasm | Glycyl-L-glutamate [extracellular] ⇌ Glycyl-L-glutamate [periplasm] | several | - | - | -
Glycyl-L-glutamate transport via ABC system, periplasmatic | ATP [cytoplasm] + Glycyl-L-glutamate [periplasm] + H2O [cytoplasm] → ADP [cytoplasm] + Glycyl-L-glutamate [cytoplasm] + H+ [cytoplasm] + phosphate [cytoplasm] | several | - | - | -
Glycylleucine diffusion extracellular to periplasm | Glycylleucine [extracellular] ⇌ Glycylleucine [periplasm] | several | - | - | -
Transport of Glycylleucine by the Apical Pept1 Amino Acid Transporters, periplasmatic | Glycylleucine [periplasm] + H+ [periplasm] → Glycylleucine [cytoplasm] + H+ [cytoplasm] | several | - | - | -
Glycyl-L-methionine diffusion extracellular to periplasm | Glycyl-L-methionine [extracellular] ⇌ Glycyl-L-methionine [periplasm] | several | - | - | -
Glycyl-L-methionine transport via ABC system, periplasmatic | ATP [cytoplasm] + Glycyl-L-methionine [periplasm] + H2O [cytoplasm] → ADP [cytoplasm] + Glycyl-L-methionine [cytoplasm] + H+ [cytoplasm] + phosphate [cytoplasm] | several | - | - | -
Glycylphenylalanine diffusion extracellular to periplasm | Glycylphenylalanine [extracellular] ⇌ Glycylphenylalanine [periplasm] | several | - | - | -
Glycyl-L-phenylalanine transport via ABC system, periplasmatic | ATP [cytoplasm] + Glycylphenylalanine [periplasm] + H2O [cytoplasm] → ADP [cytoplasm] + Glycylphenylalanine [cytoplasm] + H+ [cytoplasm] + phosphate [cytoplasm] | several | - | - | -
Glycylproline diffusion extracellular to periplasm | Glycylproline [extracellular] ⇌ Glycylproline [periplasm] | several | - | - | -
Glycyl-L-proline transport via ABC system, periplasmatic | ATP [cytoplasm] + Glycylproline [periplasm] + H2O [cytoplasm] → ADP [cytoplasm] + Glycylproline [cytoplasm] + H+ [cytoplasm] + phosphate [cytoplasm] | several | - | - | -
Glycyl-L-tyrosine diffusion extracellular to periplasm | Glycyl-L-tyrosine [extracellular] ⇌ Glycyl-L-tyrosine [periplasm] | several | - | - | -
Glycyl-L-tyrosine transport via ABC system, periplasmatic | ATP [cytoplasm] + Glycyl-L-tyrosine [periplasm] + H2O [cytoplasm] → ADP [cytoplasm] + Glycyl-L-tyrosine [cytoplasm] + H+ [cytoplasm] + phosphate [cytoplasm] | several | - | - | -
Glycine diffusion extracellular to periplasm | Glycine [extracellular] ⇌ Glycine [periplasm] | several | - | - | -
Glycine Reversible Transport via Proton Symport, periplasmatic | Glycine [periplasm] + H+ [periplasm] ⇌ Glycine [cytoplasm] + H+ [cytoplasm] | several | - | - | -
Guanosine diffusion extracellular to periplasm | Guanosine [extracellular] ⇌ Guanosine [periplasm] | several | - | - | -
Guanosine Transport in via Proton Symport Reversible, periplasmatic | Guanosine [periplasm] + H+ [periplasm] ⇌ Guanosine [cytoplasm] + H+ [cytoplasm] | several | - | - | -
Water diffusion extracellular to periplasm | H2O [extracellular] ⇌ H2O [periplasm] | several | - | - | -
H2O Transport via Diffusion, periplasmatic | H2O [periplasm] ⇌ H2O [cytoplasm] | several | - | - | -
hydrogen transport, periplasmatic | Hydrogen [cytoplasm] ⇌ Hydrogen [periplasm] | several | - | - | -
Hydrogen diffusion extracellular to periplasm | Hydrogen [extracellular] ⇌ Hydrogen [periplasm] | several | - | - | -
Hexadecanoate (n-C16:0) diffusion extracellular to periplasm | Hexadecanoate (n-C16:0) [extracellular] ⇌ Hexadecanoate (n-C16:0) [periplasm] | several | - | - | -
Hexadecanoate transport via proton symport, periplasmatic | H+ [periplasm] + Hexadecanoate (n-C16:0) [periplasm] → H+ [cytoplasm] + Hexadecanoate (n-C16:0) [cytoplasm] | several | - | - | -
hexanesulfonate diffusion extracellular to periplasm | hexanesulfonate [extracellular] ⇌ hexanesulfonate [periplasm] | several | - | - | -
hexanesulfonate transport via ABC system, periplasmatic | ATP [cytoplasm] + H2O [cytoplasm] + hexanesulfonate [periplasm] → ADP [cytoplasm] + H+ [cytoplasm] + hexanesulfonate [cytoplasm] + phosphate [cytoplasm] | several | - | - | -
Mercury (Hg+2) ABC transporter, periplasmatic | ATP [cytoplasm] + H2O [cytoplasm] + Hg2+ [cytoplasm] → ADP [cytoplasm] + H+ [cytoplasm] + Hg2+ [periplasm] + phosphate [cytoplasm] | several | - | - | -
Hg2+ diffusion extracellular to periplasm | Hg2+ [extracellular] ⇌ Hg2+ [periplasm] | several | - | - | -
L-histidine diffusion extracellular to periplasm | L-histidine [extracellular] ⇌ L-histidine [periplasm] | several | - | - | -
Transport of L-Histidine by Y+ Transporter, periplasmatic | L-histidine [cytoplasm] ⇌ L-histidine [periplasm] | several | - | - | -
L-histidine transport via ABC system, periplasmatic | ATP [cytoplasm] + H2O [cytoplasm] + L-histidine [periplasm] → ADP [cytoplasm] + H+ [cytoplasm] + L-histidine [cytoplasm] + phosphate [cytoplasm] | several | 3.6.3.21 | - | -
L histidine transport in via proton symport, periplasmatic | H+ [periplasm] + L-histidine [periplasm] → H+ [cytoplasm] + L-histidine [cytoplasm] | several | - | - | -
Hypoxanthine diffusion extracellular to periplasm | Hypoxanthine [extracellular] ⇌ Hypoxanthine [periplasm] | several | - | - | -
Hypoxanthine transport irreversible, periplasmatic | Hypoxanthine [periplasm] → Hypoxanthine [cytoplasm] | several | - | - | -
proton diffusion extracellular to periplasm | H+ [extracellular] ⇌ H+ [periplasm] | several | - | - | -
L-isoleucine diffusion extracellular to periplasm | L-isoleucine [extracellular] ⇌ L-isoleucine [periplasm] | several | - | - | -
L-isoleucine transport via ABC system, periplasmatic | ATP [cytoplasm] + H2O [cytoplasm] + L-isoleucine [periplasm] → ADP [cytoplasm] + H+ [cytoplasm] + L-isoleucine [cytoplasm] + phosphate [cytoplasm] | several | - | - | -
L-isoleucine reversible transport via proton symport, periplasmatic | H+ [periplasm] + L-isoleucine [periplasm] ⇌ H+ [cytoplasm] + L-isoleucine [cytoplasm] | several | - | - | -
Transport of L-Isoleucine  via Sodium Symport, periplasmatic | L-isoleucine [periplasm] + Sodium [periplasm] → L-isoleucine [cytoplasm] + Sodium [cytoplasm] | several | - | - | -
myo-inositol diffusion extracellular to periplasm | myo-inositol [extracellular] ⇌ myo-inositol [periplasm] | several | - | - | -
Transport of Inositol via Proton Symport, periplasmatic | H+ [periplasm] + myo-inositol [periplasm] ⇌ H+ [cytoplasm] + myo-inositol [cytoplasm] | several | - | - | -
Inosine diffusion extracellular to periplasm | Inosine [extracellular] ⇌ Inosine [periplasm] | several | - | - | -
Inosine Transport in via Proton Symport, Reversible, periplasmatic | H+ [periplasm] + Inosine [periplasm] ⇌ H+ [cytoplasm] + Inosine [cytoplasm] | several | - | - | -
Isethionic acid diffusion extracellular to periplasm | Isethionic acid [extracellular] ⇌ Isethionic acid [periplasm] | several | - | - | -
isethionate transport via ABC system, periplasmatic | ATP [cytoplasm] + H2O [cytoplasm] + Isethionic acid [periplasm] → ADP [cytoplasm] + H+ [cytoplasm] + Isethionic acid [cytoplasm] + phosphate [cytoplasm] | several | - | - | -
Kestopentaose (4 fru, 1 glc inulin-type fructo-oligosaccharide) diffusion extracellular to periplasm | Kestopentaose (4 fru, 1 glc inulin-type fructo-oligosaccharide) [extracellular] ⇌ Kestopentaose (4 fru, 1 glc inulin-type fructo-oligosaccharide) [periplasm] | several | - | - | -
Kestotetraose (3 fru, 1 glc inulin-type fructo-oligosaccharide) diffusion extracellular to periplasm | Kestotetraose (3 fru, 1 glc inulin-type fructo-oligosaccharide) [extracellular] ⇌ Kestotetraose (3 fru, 1 glc inulin-type fructo-oligosaccharide) [periplasm] | several | - | - | -
Kestose (2 fru, 1 glc inulin-type fructo-oligosaccharide) diffusion extracellular to periplasm | Kestose (2 fru, 1 glc inulin-type fructo-oligosaccharide) [extracellular] ⇌ Kestose (2 fru, 1 glc inulin-type fructo-oligosaccharide) [periplasm] | several | - | - | -
potassium diffusion extracellular to periplasm | potassium [extracellular] ⇌ potassium [periplasm] | several | - | - | -
potassium transport via uniport reversible (facilitated diffusion), periplasmatic | potassium [periplasm] ⇌ potassium [cytoplasm] | several | - | - | -
potassium proton antiporter irreversible, periplasmatic | H+ [periplasm] + potassium [cytoplasm] → H+ [cytoplasm] + potassium [periplasm] | several | - | - | -
Lactulose diffusion extracellular to periplasm | Lactulose [extracellular] ⇌ Lactulose [periplasm] | several | - | - | -
Lactulose transport via proton symport, periplasmatic | H+ [periplasm] + Lactulose [periplasm] ⇌ H+ [cytoplasm] + Lactulose [cytoplasm] | several | - | - | -
D-lactate diffusion extracellular to periplasm | D-lactate [extracellular] ⇌ D-lactate [periplasm] | several | - | - | -
D-Lactate Transport via Proton Symport, periplasmatic | H+ [periplasm] + D-lactate [periplasm] ⇌ H+ [cytoplasm] + D-lactate [cytoplasm] | several | - | - | -
L-lactate diffusion extracellular to periplasm | L-lactate [extracellular] ⇌ L-lactate [periplasm] | several | - | - | -
L-Lactate Reversible Transport via Proton Symport, periplasmatic | H+ [periplasm] + L-lactate [periplasm] ⇌ H+ [cytoplasm] + L-lactate [cytoplasm] | several | - | - | -
Lactose diffusion extracellular to periplasm | Lactose [extracellular] ⇌ Lactose [periplasm] | several | - | - | -
lactose transport via ABC system (import), periplasmatic | ATP [cytoplasm] + H2O [cytoplasm] + Lactose [periplasm] → ADP [cytoplasm] + H+ [cytoplasm] + Lactose [cytoplasm] + phosphate [cytoplasm] | several | - | - | -
Lactose transport via proton symport, periplasmatic | H+ [periplasm] + Lactose [periplasm] ⇌ H+ [cytoplasm] + Lactose [cytoplasm] | several | - | - | -
L-cysteate(1-) diffusion extracellular to periplasm | L-cysteate(1-) [extracellular] ⇌ L-cysteate(1-) [periplasm] | several | - | - | -
L-cysteate transport via ABC system, periplasmatic | L-cysteate(1-) [periplasm] + ATP [cytoplasm] + H2O [cytoplasm] → L-cysteate(1-) [cytoplasm] + ADP [cytoplasm] + H+ [cytoplasm] + phosphate [cytoplasm] | several | - | - | -
L-leucine diffusion extracellular to periplasm | L-leucine [extracellular] ⇌ L-leucine [periplasm] | several | - | - | -
L-leucine transport via ABC system, periplasmatic | ATP [cytoplasm] + H2O [cytoplasm] + L-leucine [periplasm] → ADP [cytoplasm] + H+ [cytoplasm] + L-leucine [cytoplasm] + phosphate [cytoplasm] | several | - | - | -
L-leucine reversible transport via proton symport, periplasmatic | H+ [periplasm] + L-leucine [periplasm] ⇌ H+ [cytoplasm] + L-leucine [cytoplasm] | several | - | - | -
Transport of L-Leucine via Sodium Symport, periplasmatic | L-leucine [periplasm] + Sodium [periplasm] → L-leucine [cytoplasm] + Sodium [cytoplasm] | several | - | - | -
Glycodeoxycholic Acid diffusion extracellular to periplasm | Glycodeoxycholic Acid [extracellular] ⇌ Glycodeoxycholic Acid [periplasm] | several | - | - | -
Maltohexaose diffusion extracellular to periplasm | Maltohexaose [extracellular] ⇌ Maltohexaose [periplasm] | several | - | - | -
maltohexaose transport via ABC system, periplasmatic | ATP [cytoplasm] + H2O [cytoplasm] + Maltohexaose [periplasm] → ADP [cytoplasm] + H+ [cytoplasm] + Maltohexaose [cytoplasm] + phosphate [cytoplasm] | several | - | - | -
maltotriose diffusion extracellular to periplasm | maltotriose [extracellular] ⇌ maltotriose [periplasm] | several | - | - | -
Maltotriose transport via ABC system, periplasmatic | ATP [cytoplasm] + H2O [cytoplasm] + maltotriose [periplasm] → ADP [cytoplasm] + H+ [cytoplasm] + maltotriose [cytoplasm] + phosphate [cytoplasm] | several | 3.6.3 | - | -
Maltose diffusion extracellular to periplasm | Maltose [extracellular] ⇌ Maltose [periplasm] | several | - | - | -
maltose transport via ABC system, periplasmatic | ATP [cytoplasm] + H2O [cytoplasm] + Maltose [periplasm] → ADP [cytoplasm] + H+ [cytoplasm] + Maltose [cytoplasm] + phosphate [cytoplasm] | several | 3.6.3.19 | - | -
maltose transport via PEP:Pyr PTS, periplasmatic | Maltose [periplasm] + Phosphoenolpyruvate [cytoplasm] → Maltose 6-phosphate [cytoplasm] + Pyruvate [cytoplasm] | several | - | - | -
(S)-malate(2-) diffusion extracellular to periplasm | L-malate [extracellular] ⇌ L-malate [periplasm] | several | - | - | -
na1[c]/malate symporter, periplasmatic | L-malate [periplasm] + Sodium [periplasm] ⇌ L-malate [cytoplasm] + Sodium [cytoplasm] | several | - | - | -
L-malate reversible transport via proton symport, periplasmatic | H+ [periplasm] + L-malate [periplasm] ⇌ H+ [cytoplasm] + L-malate [cytoplasm] | several | - | - | -
Malate transport via proton symport (2 H), periplasmatic | 2 H+ [periplasm] + L-malate [periplasm] → 2 H+ [cytoplasm] + L-malate [cytoplasm] | several | - | - | -
D-Mannose 6-phosphate diffusion extracellular to periplasm | D-Mannose 6-phosphate [extracellular] ⇌ D-Mannose 6-phosphate [periplasm] | several | - | - | -
Mannose-6-phosphate transport via phosphate antiport, periplasmatic | D-Mannose 6-phosphate [periplasm] + 2 phosphate [cytoplasm] → D-Mannose 6-phosphate [cytoplasm] + 2 phosphate [periplasm] | several | - | - | -
mannotriose (beta-1,4) diffusion extracellular to periplasm | mannotriose (beta-1,4) [extracellular] ⇌ mannotriose (beta-1,4) [periplasm] | several | - | - | -
mannotriose transport via ABC transporter, periplasmatic | ATP [cytoplasm] + H2O [cytoplasm] + mannotriose (beta-1,4) [periplasm] → ADP [cytoplasm] + H+ [cytoplasm] + mannotriose (beta-1,4) [cytoplasm] + phosphate [cytoplasm] | several | - | - | -
D-Mannose diffusion extracellular to periplasm | D-Mannose [extracellular] ⇌ D-Mannose [periplasm] | several | - | - | -
mannose transport via ABC transporter, periplasmatic | ATP [cytoplasm] + H2O [cytoplasm] + D-Mannose [periplasm] → ADP [cytoplasm] + H+ [cytoplasm] + D-Mannose [cytoplasm] + phosphate [cytoplasm] | several | - | - | -
D-mannose transport via PEP:Pyr PTS, periplasmatic | D-Mannose [periplasm] + Phosphoenolpyruvate [cytoplasm] → D-Mannose 6-phosphate [cytoplasm] + Pyruvate [cytoplasm] | several | - | - | -
Melibiose diffusion extracellular to periplasm | Melibiose [extracellular] ⇌ Melibiose [periplasm] | several | - | - | -
melibiose transport via ABC system (import), periplasmatic | ATP [cytoplasm] + H2O [cytoplasm] + Melibiose [periplasm] → ADP [cytoplasm] + H+ [cytoplasm] + Melibiose [cytoplasm] + phosphate [cytoplasm] | several | - | - | -
Melibiose transport in via symport, reversible, periplasmatic | H+ [periplasm] + Melibiose [periplasm] ⇌ H+ [cytoplasm] + Melibiose [cytoplasm] | several | - | - | -
methanol diffusion extracellular to periplasm | methanol [extracellular] ⇌ methanol [periplasm] | several | - | - | -
Methanol Diffusion, periplasmatic | methanol [periplasm] ⇌ methanol [cytoplasm] | several | - | - | -
L-methionyl-L-alanine diffusion extracellular to periplasm | L-methionyl-L-alanine [extracellular] ⇌ L-methionyl-L-alanine [periplasm] | several | - | - | -
L-methionyl-L-alanine transport via ABC system, periplasmatic | ATP [cytoplasm] + H2O [cytoplasm] + L-methionyl-L-alanine [periplasm] → ADP [cytoplasm] + H+ [cytoplasm] + L-methionyl-L-alanine [cytoplasm] + phosphate [cytoplasm] | several | - | - | -